Probable phospholipid-transporting ATPase IA (gene ATP8A1, UniProt Q9Y2Q0, HMDBP01359, locus 4p13); also called ATPase class I type 8A member 1, Chromaffin granule ATPase II, SubName: ATPase, aminophospholipid transporter (APLT), Class I, type 8A, member 1, isoform CRA_a (part 8 of 22)

Organism: Homo sapiens

Associated metabolites
PC(20:4(6E,8Z,11Z,13E)-2OH(5S,15S)/DiMe(9,3)); PC(20:4(6E,8Z,11Z,13E)-2OH(5S,15S)/DiMe(9,5)); PC(20:4(6E,8Z,11Z,13E)-2OH(5S,15S)/P-16:0); PC(20:4(6E,8Z,11Z,13E)-2OH(5S,15S)/P-18:0); PC(20:4(6E,8Z,11Z,13E)-2OH(5S,15S)/P-18:1(11Z)); PC(20:4(6E,8Z,11Z,13E)-2OH(5S,15S)/P-18:1(9Z)); PC(20:4(6E,8Z,11Z,14Z)+=O(5)/14:0); PC(20:4(6E,8Z,11Z,14Z)+=O(5)/14:1(9Z)); PC(20:4(6E,8Z,11Z,14Z)+=O(5)/15:0); PC(20:4(6E,8Z,11Z,14Z)+=O(5)/16:0); PC(20:4(6E,8Z,11Z,14Z)+=O(5)/16:1(9Z)); PC(20:4(6E,8Z,11Z,14Z)+=O(5)/17:0); PC(20:4(6E,8Z,11Z,14Z)+=O(5)/18:0); PC(20:4(6E,8Z,11Z,14Z)+=O(5)/18:1(11Z)); PC(20:4(6E,8Z,11Z,14Z)+=O(5)/18:1(9Z)); PC(20:4(6E,8Z,11Z,14Z)+=O(5)/18:2(9Z,12Z)); PC(20:4(6E,8Z,11Z,14Z)+=O(5)/18:3(6Z,9Z,12Z)); PC(20:4(6E,8Z,11Z,14Z)+=O(5)/18:3(9Z,12Z,15Z)); PC(20:4(6E,8Z,11Z,14Z)+=O(5)/18:4(6Z,9Z,12Z,15Z)); PC(20:4(6E,8Z,11Z,14Z)+=O(5)/20:0); PC(20:4(6E,8Z,11Z,14Z)+=O(5)/20:1(11Z)); PC(20:4(6E,8Z,11Z,14Z)+=O(5)/20:2(11Z,14Z)); PC(20:4(6E,8Z,11Z,14Z)+=O(5)/20:3(5Z,8Z,11Z)); PC(20:4(6E,8Z,11Z,14Z)+=O(5)/20:3(8Z,11Z,14Z)); PC(20:4(6E,8Z,11Z,14Z)+=O(5)/20:4(5Z,8Z,11Z,14Z)); PC(20:4(6E,8Z,11Z,14Z)+=O(5)/20:4(8Z,11Z,14Z,17Z)); PC(20:4(6E,8Z,11Z,14Z)+=O(5)/20:5(5Z,8Z,11Z,14Z,17Z)); PC(20:4(6E,8Z,11Z,14Z)+=O(5)/22:0); PC(20:4(6E,8Z,11Z,14Z)+=O(5)/22:1(13Z)); PC(20:4(6E,8Z,11Z,14Z)+=O(5)/22:2(13Z,16Z)); PC(20:4(6E,8Z,11Z,14Z)+=O(5)/22:3(10Z,13Z,16Z)); PC(20:4(6E,8Z,11Z,14Z)+=O(5)/22:4(7Z,10Z,13Z,16Z)); PC(20:4(6E,8Z,11Z,14Z)+=O(5)/22:5(4Z,7Z,10Z,13Z,16Z)); PC(20:4(6E,8Z,11Z,14Z)+=O(5)/22:5(7Z,10Z,13Z,16Z,19Z)); PC(20:4(6E,8Z,11Z,14Z)+=O(5)/22:6(4Z,7Z,10Z,13Z,16Z,19Z)); PC(20:4(6E,8Z,11Z,14Z)+=O(5)/24:0); PC(20:4(6E,8Z,11Z,14Z)+=O(5)/24:1(15Z)); PC(20:4(6E,8Z,11Z,14Z)+=O(5)/2:0); PC(20:4(6E,8Z,11Z,14Z)+=O(5)/DiMe(11,3)); PC(20:4(6E,8Z,11Z,14Z)+=O(5)/DiMe(11,5)); PC(20:4(6E,8Z,11Z,14Z)+=O(5)/DiMe(13,5)); PC(20:4(6E,8Z,11Z,14Z)+=O(5)/DiMe(9,3)); PC(20:4(6E,8Z,11Z,14Z)+=O(5)/DiMe(9,5)); PC(20:4(6E,8Z,11Z,14Z)+=O(5)/P-16:0); PC(20:4(6E,8Z,11Z,14Z)+=O(5)/P-18:0); PC(20:4(6E,8Z,11Z,14Z)+=O(5)/P-18:1(11Z)); PC(20:4(6E,8Z,11Z,14Z)+=O(5)/P-18:1(9Z)); PC(20:4(6E,8Z,11Z,14Z)-OH(5S)/14:0); PC(20:4(6E,8Z,11Z,14Z)-OH(5S)/14:1(9Z)); PC(20:4(6E,8Z,11Z,14Z)-OH(5S)/15:0); PC(20:4(6E,8Z,11Z,14Z)-OH(5S)/16:0); PC(20:4(6E,8Z,11Z,14Z)-OH(5S)/16:1(9Z)); PC(20:4(6E,8Z,11Z,14Z)-OH(5S)/17:0); PC(20:4(6E,8Z,11Z,14Z)-OH(5S)/18:0); PC(20:4(6E,8Z,11Z,14Z)-OH(5S)/18:1(11Z)); PC(20:4(6E,8Z,11Z,14Z)-OH(5S)/18:1(9Z)); PC(20:4(6E,8Z,11Z,14Z)-OH(5S)/18:2(9Z,12Z)); PC(20:4(6E,8Z,11Z,14Z)-OH(5S)/18:3(6Z,9Z,12Z)); PC(20:4(6E,8Z,11Z,14Z)-OH(5S)/18:3(9Z,12Z,15Z)); PC(20:4(6E,8Z,11Z,14Z)-OH(5S)/18:4(6Z,9Z,12Z,15Z)); PC(20:4(6E,8Z,11Z,14Z)-OH(5S)/20:0); PC(20:4(6E,8Z,11Z,14Z)-OH(5S)/20:1(11Z)); PC(20:4(6E,8Z,11Z,14Z)-OH(5S)/20:2(11Z,14Z)); PC(20:4(6E,8Z,11Z,14Z)-OH(5S)/20:3(5Z,8Z,11Z)); PC(20:4(6E,8Z,11Z,14Z)-OH(5S)/20:3(8Z,11Z,14Z)); PC(20:4(6E,8Z,11Z,14Z)-OH(5S)/20:4(5Z,8Z,11Z,14Z)); PC(20:4(6E,8Z,11Z,14Z)-OH(5S)/20:4(8Z,11Z,14Z,17Z)); PC(20:4(6E,8Z,11Z,14Z)-OH(5S)/20:5(5Z,8Z,11Z,14Z,17Z)); PC(20:4(6E,8Z,11Z,14Z)-OH(5S)/22:0); PC(20:4(6E,8Z,11Z,14Z)-OH(5S)/22:1(13Z)); PC(20:4(6E,8Z,11Z,14Z)-OH(5S)/22:2(13Z,16Z)); PC(20:4(6E,8Z,11Z,14Z)-OH(5S)/22:3(10Z,13Z,16Z)); PC(20:4(6E,8Z,11Z,14Z)-OH(5S)/22:4(7Z,10Z,13Z,16Z)); PC(20:4(6E,8Z,11Z,14Z)-OH(5S)/22:5(4Z,7Z,10Z,13Z,16Z)); PC(20:4(6E,8Z,11Z,14Z)-OH(5S)/22:5(7Z,10Z,13Z,16Z,19Z)); PC(20:4(6E,8Z,11Z,14Z)-OH(5S)/22:6(4Z,7Z,10Z,13Z,16Z,19Z)); PC(20:4(6E,8Z,11Z,14Z)-OH(5S)/24:0); PC(20:4(6E,8Z,11Z,14Z)-OH(5S)/24:1(15Z)); PC(20:4(6E,8Z,11Z,14Z)-OH(5S)/2:0); PC(20:4(6E,8Z,11Z,14Z)-OH(5S)/DiMe(11,3)); PC(20:4(6E,8Z,11Z,14Z)-OH(5S)/DiMe(11,5)); PC(20:4(6E,8Z,11Z,14Z)-OH(5S)/DiMe(13,5)); PC(20:4(6E,8Z,11Z,14Z)-OH(5S)/DiMe(9,3)); PC(20:4(6E,8Z,11Z,14Z)-OH(5S)/DiMe(9,5)); PC(20:4(6E,8Z,11Z,14Z)-OH(5S)/P-16:0); PC(20:4(6E,8Z,11Z,14Z)-OH(5S)/P-18:0); PC(20:4(6E,8Z,11Z,14Z)-OH(5S)/P-18:1(11Z)); PC(20:4(6E,8Z,11Z,14Z)-OH(5S)/P-18:1(9Z)); PC(20:4(6Z,8E,10E,14Z)-2OH(5S,12R)/14:0); PC(20:4(6Z,8E,10E,14Z)-2OH(5S,12R)/14:1(9Z)); PC(20:4(6Z,8E,10E,14Z)-2OH(5S,12R)/15:0); PC(20:4(6Z,8E,10E,14Z)-2OH(5S,12R)/16:0); PC(20:4(6Z,8E,10E,14Z)-2OH(5S,12R)/16:1(9Z)); PC(20:4(6Z,8E,10E,14Z)-2OH(5S,12R)/17:0); PC(20:4(6Z,8E,10E,14Z)-2OH(5S,12R)/18:0); PC(20:4(6Z,8E,10E,14Z)-2OH(5S,12R)/18:1(11Z)); PC(20:4(6Z,8E,10E,14Z)-2OH(5S,12R)/18:1(9Z)); PC(20:4(6Z,8E,10E,14Z)-2OH(5S,12R)/18:2(9Z,12Z)); PC(20:4(6Z,8E,10E,14Z)-2OH(5S,12R)/18:3(6Z,9Z,12Z)); PC(20:4(6Z,8E,10E,14Z)-2OH(5S,12R)/18:3(9Z,12Z,15Z)); PC(20:4(6Z,8E,10E,14Z)-2OH(5S,12R)/18:4(6Z,9Z,12Z,15Z)); PC(20:4(6Z,8E,10E,14Z)-2OH(5S,12R)/20:0); PC(20:4(6Z,8E,10E,14Z)-2OH(5S,12R)/20:1(11Z)); PC(20:4(6Z,8E,10E,14Z)-2OH(5S,12R)/20:2(11Z,14Z)); PC(20:4(6Z,8E,10E,14Z)-2OH(5S,12R)/20:3(5Z,8Z,11Z)); PC(20:4(6Z,8E,10E,14Z)-2OH(5S,12R)/20:3(8Z,11Z,14Z)); PC(20:4(6Z,8E,10E,14Z)-2OH(5S,12R)/20:4(5Z,8Z,11Z,14Z)); PC(20:4(6Z,8E,10E,14Z)-2OH(5S,12R)/20:4(8Z,11Z,14Z,17Z)); PC(20:4(6Z,8E,10E,14Z)-2OH(5S,12R)/20:5(5Z,8Z,11Z,14Z,17Z)); PC(20:4(6Z,8E,10E,14Z)-2OH(5S,12R)/22:0); PC(20:4(6Z,8E,10E,14Z)-2OH(5S,12R)/22:1(13Z)); PC(20:4(6Z,8E,10E,14Z)-2OH(5S,12R)/22:2(13Z,16Z)); PC(20:4(6Z,8E,10E,14Z)-2OH(5S,12R)/22:3(10Z,13Z,16Z)); PC(20:4(6Z,8E,10E,14Z)-2OH(5S,12R)/22:4(7Z,10Z,13Z,16Z)); PC(20:4(6Z,8E,10E,14Z)-2OH(5S,12R)/22:5(4Z,7Z,10Z,13Z,16Z)); PC(20:4(6Z,8E,10E,14Z)-2OH(5S,12R)/22:5(7Z,10Z,13Z,16Z,19Z)); PC(20:4(6Z,8E,10E,14Z)-2OH(5S,12R)/22:6(4Z,7Z,10Z,13Z,16Z,19Z)); PC(20:4(6Z,8E,10E,14Z)-2OH(5S,12R)/24:0); PC(20:4(6Z,8E,10E,14Z)-2OH(5S,12R)/24:1(15Z)); PC(20:4(6Z,8E,10E,14Z)-2OH(5S,12R)/2:0); PC(20:4(6Z,8E,10E,14Z)-2OH(5S,12R)/DiMe(11,3)); PC(20:4(6Z,8E,10E,14Z)-2OH(5S,12R)/DiMe(11,5)); PC(20:4(6Z,8E,10E,14Z)-2OH(5S,12R)/DiMe(13,5)); PC(20:4(6Z,8E,10E,14Z)-2OH(5S,12R)/DiMe(9,3)); PC(20:4(6Z,8E,10E,14Z)-2OH(5S,12R)/DiMe(9,5)); PC(20:4(6Z,8E,10E,14Z)-2OH(5S,12R)/P-16:0); PC(20:4(6Z,8E,10E,14Z)-2OH(5S,12R)/P-18:0); PC(20:4(6Z,8E,10E,14Z)-2OH(5S,12R)/P-18:1(11Z)); PC(20:4(6Z,8E,10E,14Z)-2OH(5S,12R)/P-18:1(9Z)); PC(20:4(7E,9E,11Z,13E)-3OH(5S,6R,15S)/14:0); PC(20:4(7E,9E,11Z,13E)-3OH(5S,6R,15S)/14:1(9Z)); PC(20:4(7E,9E,11Z,13E)-3OH(5S,6R,15S)/15:0); PC(20:4(7E,9E,11Z,13E)-3OH(5S,6R,15S)/16:0); PC(20:4(7E,9E,11Z,13E)-3OH(5S,6R,15S)/16:1(9Z)); PC(20:4(7E,9E,11Z,13E)-3OH(5S,6R,15S)/17:0); PC(20:4(7E,9E,11Z,13E)-3OH(5S,6R,15S)/18:0); PC(20:4(7E,9E,11Z,13E)-3OH(5S,6R,15S)/18:1(11Z)); PC(20:4(7E,9E,11Z,13E)-3OH(5S,6R,15S)/18:1(9Z)); PC(20:4(7E,9E,11Z,13E)-3OH(5S,6R,15S)/18:2(9Z,12Z)); PC(20:4(7E,9E,11Z,13E)-3OH(5S,6R,15S)/18:3(6Z,9Z,12Z)); PC(20:4(7E,9E,11Z,13E)-3OH(5S,6R,15S)/18:3(9Z,12Z,15Z)); PC(20:4(7E,9E,11Z,13E)-3OH(5S,6R,15S)/18:4(6Z,9Z,12Z,15Z)); PC(20:4(7E,9E,11Z,13E)-3OH(5S,6R,15S)/20:0); PC(20:4(7E,9E,11Z,13E)-3OH(5S,6R,15S)/20:1(11Z)); PC(20:4(7E,9E,11Z,13E)-3OH(5S,6R,15S)/20:2(11Z,14Z)); PC(20:4(7E,9E,11Z,13E)-3OH(5S,6R,15S)/20:3(5Z,8Z,11Z)); PC(20:4(7E,9E,11Z,13E)-3OH(5S,6R,15S)/20:3(8Z,11Z,14Z)); PC(20:4(7E,9E,11Z,13E)-3OH(5S,6R,15S)/20:4(5Z,8Z,11Z,14Z)); PC(20:4(7E,9E,11Z,13E)-3OH(5S,6R,15S)/20:4(8Z,11Z,14Z,17Z)); PC(20:4(7E,9E,11Z,13E)-3OH(5S,6R,15S)/20:5(5Z,8Z,11Z,14Z,17Z)); PC(20:4(7E,9E,11Z,13E)-3OH(5S,6R,15S)/22:0); PC(20:4(7E,9E,11Z,13E)-3OH(5S,6R,15S)/22:1(13Z)); PC(20:4(7E,9E,11Z,13E)-3OH(5S,6R,15S)/22:2(13Z,16Z)); PC(20:4(7E,9E,11Z,13E)-3OH(5S,6R,15S)/22:3(10Z,13Z,16Z)); PC(20:4(7E,9E,11Z,13E)-3OH(5S,6R,15S)/22:4(7Z,10Z,13Z,16Z)); PC(20:4(7E,9E,11Z,13E)-3OH(5S,6R,15S)/22:5(4Z,7Z,10Z,13Z,16Z)); PC(20:4(7E,9E,11Z,13E)-3OH(5S,6R,15S)/22:5(7Z,10Z,13Z,16Z,19Z)); PC(20:4(7E,9E,11Z,13E)-3OH(5S,6R,15S)/22:6(4Z,7Z,10Z,13Z,16Z,19Z)); PC(20:4(7E,9E,11Z,13E)-3OH(5S,6R,15S)/24:0); PC(20:4(7E,9E,11Z,13E)-3OH(5S,6R,15S)/24:1(15Z)); PC(20:4(7E,9E,11Z,13E)-3OH(5S,6R,15S)/2:0); PC(20:4(7E,9E,11Z,13E)-3OH(5S,6R,15S)/DiMe(11,3)); PC(20:4(7E,9E,11Z,13E)-3OH(5S,6R,15S)/DiMe(11,5)); PC(20:4(7E,9E,11Z,13E)-3OH(5S,6R,15S)/DiMe(13,5)); PC(20:4(7E,9E,11Z,13E)-3OH(5S,6R,15S)/DiMe(9,3)); PC(20:4(7E,9E,11Z,13E)-3OH(5S,6R,15S)/DiMe(9,5)); PC(20:4(7E,9E,11Z,13E)-3OH(5S,6R,15S)/P-16:0); PC(20:4(7E,9E,11Z,13E)-3OH(5S,6R,15S)/P-18:0); PC(20:4(7E,9E,11Z,13E)-3OH(5S,6R,15S)/P-18:1(11Z)); PC(20:4(7E,9E,11Z,13E)-3OH(5S,6R,15S)/P-18:1(9Z)); PC(20:4(8Z,11Z,14Z,17Z)-2OH(5S,6R)/14:0); PC(20:4(8Z,11Z,14Z,17Z)-2OH(5S,6R)/14:1(9Z)); PC(20:4(8Z,11Z,14Z,17Z)-2OH(5S,6R)/15:0); PC(20:4(8Z,11Z,14Z,17Z)-2OH(5S,6R)/16:0); PC(20:4(8Z,11Z,14Z,17Z)-2OH(5S,6R)/16:1(9Z)); PC(20:4(8Z,11Z,14Z,17Z)-2OH(5S,6R)/17:0); PC(20:4(8Z,11Z,14Z,17Z)-2OH(5S,6R)/18:0); PC(20:4(8Z,11Z,14Z,17Z)-2OH(5S,6R)/18:1(11Z)); PC(20:4(8Z,11Z,14Z,17Z)-2OH(5S,6R)/18:1(9Z)); PC(20:4(8Z,11Z,14Z,17Z)-2OH(5S,6R)/18:2(9Z,12Z)); PC(20:4(8Z,11Z,14Z,17Z)-2OH(5S,6R)/18:3(6Z,9Z,12Z)); PC(20:4(8Z,11Z,14Z,17Z)-2OH(5S,6R)/18:3(9Z,12Z,15Z)); PC(20:4(8Z,11Z,14Z,17Z)-2OH(5S,6R)/18:4(6Z,9Z,12Z,15Z)); PC(20:4(8Z,11Z,14Z,17Z)-2OH(5S,6R)/20:0); PC(20:4(8Z,11Z,14Z,17Z)-2OH(5S,6R)/20:1(11Z)); PC(20:4(8Z,11Z,14Z,17Z)-2OH(5S,6R)/20:2(11Z,14Z)); PC(20:4(8Z,11Z,14Z,17Z)-2OH(5S,6R)/20:3(5Z,8Z,11Z)); PC(20:4(8Z,11Z,14Z,17Z)-2OH(5S,6R)/20:3(8Z,11Z,14Z)); PC(20:4(8Z,11Z,14Z,17Z)-2OH(5S,6R)/20:4(5Z,8Z,11Z,14Z)); PC(20:4(8Z,11Z,14Z,17Z)-2OH(5S,6R)/20:4(8Z,11Z,14Z,17Z)); PC(20:4(8Z,11Z,14Z,17Z)-2OH(5S,6R)/20:5(5Z,8Z,11Z,14Z,17Z)); PC(20:4(8Z,11Z,14Z,17Z)-2OH(5S,6R)/22:0); PC(20:4(8Z,11Z,14Z,17Z)-2OH(5S,6R)/22:1(13Z)); PC(20:4(8Z,11Z,14Z,17Z)-2OH(5S,6R)/22:2(13Z,16Z)); PC(20:4(8Z,11Z,14Z,17Z)-2OH(5S,6R)/22:3(10Z,13Z,16Z)); PC(20:4(8Z,11Z,14Z,17Z)-2OH(5S,6R)/22:4(7Z,10Z,13Z,16Z)); PC(20:4(8Z,11Z,14Z,17Z)-2OH(5S,6R)/22:5(4Z,7Z,10Z,13Z,16Z)); PC(20:4(8Z,11Z,14Z,17Z)-2OH(5S,6R)/22:5(7Z,10Z,13Z,16Z,19Z)); PC(20:4(8Z,11Z,14Z,17Z)-2OH(5S,6R)/22:6(4Z,7Z,10Z,13Z,16Z,19Z)); PC(20:4(8Z,11Z,14Z,17Z)-2OH(5S,6R)/24:0); PC(20:4(8Z,11Z,14Z,17Z)-2OH(5S,6R)/24:1(15Z)); PC(20:4(8Z,11Z,14Z,17Z)-2OH(5S,6R)/2:0); PC(20:4(8Z,11Z,14Z,17Z)-2OH(5S,6R)/DiMe(11,3)); PC(20:4(8Z,11Z,14Z,17Z)-2OH(5S,6R)/DiMe(11,5)); PC(20:4(8Z,11Z,14Z,17Z)-2OH(5S,6R)/DiMe(13,5)); PC(20:4(8Z,11Z,14Z,17Z)-2OH(5S,6R)/DiMe(9,3)); PC(20:4(8Z,11Z,14Z,17Z)-2OH(5S,6R)/DiMe(9,5)); PC(20:4(8Z,11Z,14Z,17Z)-2OH(5S,6R)/P-16:0); PC(20:4(8Z,11Z,14Z,17Z)-2OH(5S,6R)/P-18:0); PC(20:4(8Z,11Z,14Z,17Z)-2OH(5S,6R)/P-18:1(11Z)); PC(20:4(8Z,11Z,14Z,17Z)-2OH(5S,6R)/P-18:1(9Z)); PC(20:4(8Z,11Z,14Z,17Z)/18:1(12Z)-2OH(9,10)); PC(20:4(8Z,11Z,14Z,17Z)/18:1(12Z)-O(9S,10R)); PC(20:4(8Z,11Z,14Z,17Z)/18:1(9Z)-O(12,13)); PC(20:4(8Z,11Z,14Z,17Z)/18:2(10E,12Z)+=O(9)); PC(20:4(8Z,11Z,14Z,17Z)/18:2(9Z,11E)+=O(13)); PC(20:4(8Z,11Z,14Z,17Z)/18:3(10,12,15)-OH(9)); PC(20:4(8Z,11Z,14Z,17Z)/18:3(9,11,15)-OH(13)); PC(20:4(8Z,11Z,14Z,17Z)/20:3(5Z,11Z,14Z)-O(8,9)); PC(20:4(8Z,11Z,14Z,17Z)/20:3(5Z,8Z,11Z)-O(14R,15S)); PC(20:4(8Z,11Z,14Z,17Z)/20:3(5Z,8Z,14Z)-O(11S,12R)); PC(20:4(8Z,11Z,14Z,17Z)/20:3(6,8,11)-OH(5)); PC(20:4(8Z,11Z,14Z,17Z)/20:3(8Z,11Z,14Z)-2OH(5,6)); PC(20:4(8Z,11Z,14Z,17Z)/20:3(8Z,11Z,14Z)-O(5,6)); PC(20:4(8Z,11Z,14Z,17Z)/20:4(5E,8Z,12Z,14Z)-OH(11R)); PC(20:4(8Z,11Z,14Z,17Z)/20:4(5Z,7E,11Z,14Z)-OH(9)); PC(20:4(8Z,11Z,14Z,17Z)/20:4(5Z,8Z,10E,14Z)-OH(12S)); PC(20:4(8Z,11Z,14Z,17Z)/20:4(5Z,8Z,11Z,13E)+=O(15)); PC(20:4(8Z,11Z,14Z,17Z)/20:4(5Z,8Z,11Z,13E)-OH(15S)); PC(20:4(8Z,11Z,14Z,17Z)/20:4(5Z,8Z,11Z,14Z)-OH(16R)); PC(20:4(8Z,11Z,14Z,17Z)/20:4(5Z,8Z,11Z,14Z)-OH(17)); PC(20:4(8Z,11Z,14Z,17Z)/20:4(5Z,8Z,11Z,14Z)-OH(18R)); PC(20:4(8Z,11Z,14Z,17Z)/20:4(5Z,8Z,11Z,14Z)-OH(19S)); PC(20:4(8Z,11Z,14Z,17Z)/20:4(5Z,8Z,11Z,14Z)-OH(20)); PC(20:4(8Z,11Z,14Z,17Z)/20:4(6E,8Z,11Z,13E)-2OH(5S,15S)); PC(20:4(8Z,11Z,14Z,17Z)/20:4(6E,8Z,11Z,14Z)+=O(5)); PC(20:4(8Z,11Z,14Z,17Z)/20:4(6E,8Z,11Z,14Z)-OH(5S)); PC(20:4(8Z,11Z,14Z,17Z)/20:4(6Z,8E,10E,14Z)-2OH(5S,12R)); PC(20:4(8Z,11Z,14Z,17Z)/20:4(7E,9E,11Z,13E)-3OH(5S,6R,15S)); PC(20:4(8Z,11Z,14Z,17Z)/20:4(8Z,11Z,14Z,17Z)-2OH(5S,6R)); PC(20:4(8Z,11Z,14Z,17Z)/20:5(5Z,8Z,10E,14Z,17Z)-OH(12)); PC(20:4(8Z,11Z,14Z,17Z)/20:5(5Z,8Z,11Z,14Z,16E)-OH(18)); PC(20:4(8Z,11Z,14Z,17Z)/20:5(5Z,8Z,11Z,14Z,16E)-OH(18R)); PC(20:4(8Z,11Z,14Z,17Z)/20:5(6E,8Z,11Z,14Z,17Z)-OH(5)); PC(20:4(8Z,11Z,14Z,17Z)/20:5(7Z,9Z,11E,13E,17Z)-3OH(5,6,15)); PC(20:4(8Z,11Z,14Z,17Z)/22:5(4Z,7Z,10Z,13Z,19Z)-O(16,17)); PC(20:4(8Z,11Z,14Z,17Z)/22:6(4Z,7Z,10Z,12E,16Z,19Z)-OH(14)); PC(20:4(8Z,11Z,14Z,17Z)/22:6(4Z,7Z,10Z,13E,15E,19Z)-OH(17)); PC(20:4(8Z,11Z,14Z,17Z)/22:6(4Z,7Z,11E,13Z,15E,19Z)-2OH(10S,17)); PC(20:4(8Z,11Z,14Z,17Z)/22:6(4Z,8Z,10Z,13Z,16Z,19Z)-OH(7)); PC(20:4(8Z,11Z,14Z,17Z)/22:6(5Z,7Z,10Z,13Z,16Z,19Z)-OH(4)); PC(20:4(8Z,11Z,14Z,17Z)/22:6(5Z,8E,10Z,13Z,15E,19Z)-2OH(7S, 17S)); PC(20:4(8Z,11Z,14Z,17Z)/5-iso PGF2VI); PC(20:4(8Z,11Z,14Z,17Z)/6 keto-PGF1alpha); PC(20:4(8Z,11Z,14Z,17Z)/LTE4); PC(20:4(8Z,11Z,14Z,17Z)/PGD1); PC(20:4(8Z,11Z,14Z,17Z)/PGD2); PC(20:4(8Z,11Z,14Z,17Z)/PGE1); PC(20:4(8Z,11Z,14Z,17Z)/PGE2); PC(20:4(8Z,11Z,14Z,17Z)/PGF1alpha); PC(20:4(8Z,11Z,14Z,17Z)/PGF2alpha); PC(20:4(8Z,11Z,14Z,17Z)/PGJ2); PC(20:4(8Z,11Z,14Z,17Z)/TXB2); PC(20:5(5Z,8Z,10E,14Z,17Z)-OH(12)/14:0); PC(20:5(5Z,8Z,10E,14Z,17Z)-OH(12)/14:1(9Z)); PC(20:5(5Z,8Z,10E,14Z,17Z)-OH(12)/15:0); PC(20:5(5Z,8Z,10E,14Z,17Z)-OH(12)/16:0); PC(20:5(5Z,8Z,10E,14Z,17Z)-OH(12)/16:1(9Z)); PC(20:5(5Z,8Z,10E,14Z,17Z)-OH(12)/17:0); PC(20:5(5Z,8Z,10E,14Z,17Z)-OH(12)/18:0); PC(20:5(5Z,8Z,10E,14Z,17Z)-OH(12)/18:1(11Z)); PC(20:5(5Z,8Z,10E,14Z,17Z)-OH(12)/18:1(9Z)); PC(20:5(5Z,8Z,10E,14Z,17Z)-OH(12)/18:2(9Z,12Z)); PC(20:5(5Z,8Z,10E,14Z,17Z)-OH(12)/18:3(6Z,9Z,12Z)); PC(20:5(5Z,8Z,10E,14Z,17Z)-OH(12)/18:3(9Z,12Z,15Z)); PC(20:5(5Z,8Z,10E,14Z,17Z)-OH(12)/18:4(6Z,9Z,12Z,15Z)); PC(20:5(5Z,8Z,10E,14Z,17Z)-OH(12)/20:0); PC(20:5(5Z,8Z,10E,14Z,17Z)-OH(12)/20:1(11Z)); PC(20:5(5Z,8Z,10E,14Z,17Z)-OH(12)/20:2(11Z,14Z)); PC(20:5(5Z,8Z,10E,14Z,17Z)-OH(12)/20:3(5Z,8Z,11Z)); PC(20:5(5Z,8Z,10E,14Z,17Z)-OH(12)/20:3(8Z,11Z,14Z)); PC(20:5(5Z,8Z,10E,14Z,17Z)-OH(12)/20:4(5Z,8Z,11Z,14Z)); PC(20:5(5Z,8Z,10E,14Z,17Z)-OH(12)/20:4(8Z,11Z,14Z,17Z)); PC(20:5(5Z,8Z,10E,14Z,17Z)-OH(12)/20:5(5Z,8Z,11Z,14Z,17Z)); PC(20:5(5Z,8Z,10E,14Z,17Z)-OH(12)/22:0); PC(20:5(5Z,8Z,10E,14Z,17Z)-OH(12)/22:1(13Z)); PC(20:5(5Z,8Z,10E,14Z,17Z)-OH(12)/22:2(13Z,16Z)); PC(20:5(5Z,8Z,10E,14Z,17Z)-OH(12)/22:3(10Z,13Z,16Z)); PC(20:5(5Z,8Z,10E,14Z,17Z)-OH(12)/22:4(7Z,10Z,13Z,16Z)); PC(20:5(5Z,8Z,10E,14Z,17Z)-OH(12)/22:5(4Z,7Z,10Z,13Z,16Z)); PC(20:5(5Z,8Z,10E,14Z,17Z)-OH(12)/22:5(7Z,10Z,13Z,16Z,19Z)); PC(20:5(5Z,8Z,10E,14Z,17Z)-OH(12)/22:6(4Z,7Z,10Z,13Z,16Z,19Z)); PC(20:5(5Z,8Z,10E,14Z,17Z)-OH(12)/24:0); PC(20:5(5Z,8Z,10E,14Z,17Z)-OH(12)/24:1(15Z)); PC(20:5(5Z,8Z,10E,14Z,17Z)-OH(12)/2:0); PC(20:5(5Z,8Z,10E,14Z,17Z)-OH(12)/DiMe(11,3)); PC(20:5(5Z,8Z,10E,14Z,17Z)-OH(12)/DiMe(11,5)); PC(20:5(5Z,8Z,10E,14Z,17Z)-OH(12)/DiMe(13,5)); PC(20:5(5Z,8Z,10E,14Z,17Z)-OH(12)/DiMe(9,3)); PC(20:5(5Z,8Z,10E,14Z,17Z)-OH(12)/DiMe(9,5)); PC(20:5(5Z,8Z,10E,14Z,17Z)-OH(12)/P-16:0); PC(20:5(5Z,8Z,10E,14Z,17Z)-OH(12)/P-18:0); PC(20:5(5Z,8Z,10E,14Z,17Z)-OH(12)/P-18:1(11Z)); PC(20:5(5Z,8Z,10E,14Z,17Z)-OH(12)/P-18:1(9Z)); PC(20:5(5Z,8Z,11Z,14Z,16E)-OH(18)/14:0); PC(20:5(5Z,8Z,11Z,14Z,16E)-OH(18)/14:1(9Z)); PC(20:5(5Z,8Z,11Z,14Z,16E)-OH(18)/15:0); PC(20:5(5Z,8Z,11Z,14Z,16E)-OH(18)/16:0); PC(20:5(5Z,8Z,11Z,14Z,16E)-OH(18)/16:1(9Z)); PC(20:5(5Z,8Z,11Z,14Z,16E)-OH(18)/17:0); PC(20:5(5Z,8Z,11Z,14Z,16E)-OH(18)/18:0); PC(20:5(5Z,8Z,11Z,14Z,16E)-OH(18)/18:1(11Z)); PC(20:5(5Z,8Z,11Z,14Z,16E)-OH(18)/18:1(9Z)); PC(20:5(5Z,8Z,11Z,14Z,16E)-OH(18)/18:2(9Z,12Z)); PC(20:5(5Z,8Z,11Z,14Z,16E)-OH(18)/18:3(6Z,9Z,12Z)); PC(20:5(5Z,8Z,11Z,14Z,16E)-OH(18)/18:3(9Z,12Z,15Z)); PC(20:5(5Z,8Z,11Z,14Z,16E)-OH(18)/18:4(6Z,9Z,12Z,15Z)); PC(20:5(5Z,8Z,11Z,14Z,16E)-OH(18)/20:0); PC(20:5(5Z,8Z,11Z,14Z,16E)-OH(18)/20:1(11Z)); PC(20:5(5Z,8Z,11Z,14Z,16E)-OH(18)/20:2(11Z,14Z)); PC(20:5(5Z,8Z,11Z,14Z,16E)-OH(18)/20:3(5Z,8Z,11Z)); PC(20:5(5Z,8Z,11Z,14Z,16E)-OH(18)/20:3(8Z,11Z,14Z)); PC(20:5(5Z,8Z,11Z,14Z,16E)-OH(18)/20:4(5Z,8Z,11Z,14Z)); PC(20:5(5Z,8Z,11Z,14Z,16E)-OH(18)/20:4(8Z,11Z,14Z,17Z)); PC(20:5(5Z,8Z,11Z,14Z,16E)-OH(18)/20:5(5Z,8Z,11Z,14Z,17Z)); PC(20:5(5Z,8Z,11Z,14Z,16E)-OH(18)/22:0); PC(20:5(5Z,8Z,11Z,14Z,16E)-OH(18)/22:1(13Z)); PC(20:5(5Z,8Z,11Z,14Z,16E)-OH(18)/22:2(13Z,16Z)); PC(20:5(5Z,8Z,11Z,14Z,16E)-OH(18)/22:3(10Z,13Z,16Z)); PC(20:5(5Z,8Z,11Z,14Z,16E)-OH(18)/22:4(7Z,10Z,13Z,16Z)); PC(20:5(5Z,8Z,11Z,14Z,16E)-OH(18)/22:5(4Z,7Z,10Z,13Z,16Z)); PC(20:5(5Z,8Z,11Z,14Z,16E)-OH(18)/22:5(7Z,10Z,13Z,16Z,19Z)); PC(20:5(5Z,8Z,11Z,14Z,16E)-OH(18)/22:6(4Z,7Z,10Z,13Z,16Z,19Z)); PC(20:5(5Z,8Z,11Z,14Z,16E)-OH(18)/24:0); PC(20:5(5Z,8Z,11Z,14Z,16E)-OH(18)/24:1(15Z)); PC(20:5(5Z,8Z,11Z,14Z,16E)-OH(18)/2:0); PC(20:5(5Z,8Z,11Z,14Z,16E)-OH(18)/DiMe(11,3)); PC(20:5(5Z,8Z,11Z,14Z,16E)-OH(18)/DiMe(11,5)); PC(20:5(5Z,8Z,11Z,14Z,16E)-OH(18)/DiMe(13,5)); PC(20:5(5Z,8Z,11Z,14Z,16E)-OH(18)/DiMe(9,3)); PC(20:5(5Z,8Z,11Z,14Z,16E)-OH(18)/DiMe(9,5)); PC(20:5(5Z,8Z,11Z,14Z,16E)-OH(18)/P-16:0); PC(20:5(5Z,8Z,11Z,14Z,16E)-OH(18)/P-18:0); PC(20:5(5Z,8Z,11Z,14Z,16E)-OH(18)/P-18:1(11Z)); PC(20:5(5Z,8Z,11Z,14Z,16E)-OH(18)/P-18:1(9Z)); PC(20:5(5Z,8Z,11Z,14Z,16E)-OH(18R)/14:0); PC(20:5(5Z,8Z,11Z,14Z,16E)-OH(18R)/14:1(9Z)); PC(20:5(5Z,8Z,11Z,14Z,16E)-OH(18R)/15:0); PC(20:5(5Z,8Z,11Z,14Z,16E)-OH(18R)/16:0); PC(20:5(5Z,8Z,11Z,14Z,16E)-OH(18R)/16:1(9Z)); PC(20:5(5Z,8Z,11Z,14Z,16E)-OH(18R)/17:0); PC(20:5(5Z,8Z,11Z,14Z,16E)-OH(18R)/18:0); PC(20:5(5Z,8Z,11Z,14Z,16E)-OH(18R)/18:1(11Z)); PC(20:5(5Z,8Z,11Z,14Z,16E)-OH(18R)/18:1(9Z)); PC(20:5(5Z,8Z,11Z,14Z,16E)-OH(18R)/18:2(9Z,12Z)); PC(20:5(5Z,8Z,11Z,14Z,16E)-OH(18R)/18:3(6Z,9Z,12Z)); PC(20:5(5Z,8Z,11Z,14Z,16E)-OH(18R)/18:3(9Z,12Z,15Z)); PC(20:5(5Z,8Z,11Z,14Z,16E)-OH(18R)/18:4(6Z,9Z,12Z,15Z)); PC(20:5(5Z,8Z,11Z,14Z,16E)-OH(18R)/20:0); PC(20:5(5Z,8Z,11Z,14Z,16E)-OH(18R)/20:1(11Z)); PC(20:5(5Z,8Z,11Z,14Z,16E)-OH(18R)/20:2(11Z,14Z)); PC(20:5(5Z,8Z,11Z,14Z,16E)-OH(18R)/20:3(5Z,8Z,11Z)); PC(20:5(5Z,8Z,11Z,14Z,16E)-OH(18R)/20:3(8Z,11Z,14Z)); PC(20:5(5Z,8Z,11Z,14Z,16E)-OH(18R)/20:4(5Z,8Z,11Z,14Z)); PC(20:5(5Z,8Z,11Z,14Z,16E)-OH(18R)/20:4(8Z,11Z,14Z,17Z)); PC(20:5(5Z,8Z,11Z,14Z,16E)-OH(18R)/20:5(5Z,8Z,11Z,14Z,17Z)); PC(20:5(5Z,8Z,11Z,14Z,16E)-OH(18R)/22:0); PC(20:5(5Z,8Z,11Z,14Z,16E)-OH(18R)/22:1(13Z)); PC(20:5(5Z,8Z,11Z,14Z,16E)-OH(18R)/22:2(13Z,16Z)); PC(20:5(5Z,8Z,11Z,14Z,16E)-OH(18R)/22:3(10Z,13Z,16Z)); PC(20:5(5Z,8Z,11Z,14Z,16E)-OH(18R)/22:4(7Z,10Z,13Z,16Z)); PC(20:5(5Z,8Z,11Z,14Z,16E)-OH(18R)/22:5(4Z,7Z,10Z,13Z,16Z)); PC(20:5(5Z,8Z,11Z,14Z,16E)-OH(18R)/22:5(7Z,10Z,13Z,16Z,19Z)); PC(20:5(5Z,8Z,11Z,14Z,16E)-OH(18R)/22:6(4Z,7Z,10Z,13Z,16Z,19Z)); PC(20:5(5Z,8Z,11Z,14Z,16E)-OH(18R)/24:0); PC(20:5(5Z,8Z,11Z,14Z,16E)-OH(18R)/24:1(15Z)); PC(20:5(5Z,8Z,11Z,14Z,16E)-OH(18R)/2:0); PC(20:5(5Z,8Z,11Z,14Z,16E)-OH(18R)/DiMe(11,3)); PC(20:5(5Z,8Z,11Z,14Z,16E)-OH(18R)/DiMe(11,5)); PC(20:5(5Z,8Z,11Z,14Z,16E)-OH(18R)/DiMe(13,5)); PC(20:5(5Z,8Z,11Z,14Z,16E)-OH(18R)/DiMe(9,3)); PC(20:5(5Z,8Z,11Z,14Z,16E)-OH(18R)/DiMe(9,5)); PC(20:5(5Z,8Z,11Z,14Z,16E)-OH(18R)/P-16:0); PC(20:5(5Z,8Z,11Z,14Z,16E)-OH(18R)/P-18:0); PC(20:5(5Z,8Z,11Z,14Z,16E)-OH(18R)/P-18:1(11Z)); PC(20:5(5Z,8Z,11Z,14Z,16E)-OH(18R)/P-18:1(9Z)); PC(20:5(5Z,8Z,11Z,14Z,17Z)/18:1(12Z)-2OH(9,10)); PC(20:5(5Z,8Z,11Z,14Z,17Z)/18:1(12Z)-O(9S,10R)); PC(20:5(5Z,8Z,11Z,14Z,17Z)/18:1(9Z)-O(12,13)); PC(20:5(5Z,8Z,11Z,14Z,17Z)/18:2(10E,12Z)+=O(9)); PC(20:5(5Z,8Z,11Z,14Z,17Z)/18:2(9Z,11E)+=O(13)); PC(20:5(5Z,8Z,11Z,14Z,17Z)/18:3(10,12,15)-OH(9)); PC(20:5(5Z,8Z,11Z,14Z,17Z)/18:3(9,11,15)-OH(13)); PC(20:5(5Z,8Z,11Z,14Z,17Z)/20:3(5Z,11Z,14Z)-O(8,9)); PC(20:5(5Z,8Z,11Z,14Z,17Z)/20:3(5Z,8Z,11Z)-O(14R,15S)); PC(20:5(5Z,8Z,11Z,14Z,17Z)/20:3(5Z,8Z,14Z)-O(11S,12R)); PC(20:5(5Z,8Z,11Z,14Z,17Z)/20:3(6,8,11)-OH(5)); PC(20:5(5Z,8Z,11Z,14Z,17Z)/20:3(8Z,11Z,14Z)-2OH(5,6)); PC(20:5(5Z,8Z,11Z,14Z,17Z)/20:3(8Z,11Z,14Z)-O(5,6)); PC(20:5(5Z,8Z,11Z,14Z,17Z)/20:4(5E,8Z,12Z,14Z)-OH(11R)); PC(20:5(5Z,8Z,11Z,14Z,17Z)/20:4(5Z,7E,11Z,14Z)-OH(9)); PC(20:5(5Z,8Z,11Z,14Z,17Z)/20:4(5Z,8Z,10E,14Z)-OH(12S)); PC(20:5(5Z,8Z,11Z,14Z,17Z)/20:4(5Z,8Z,11Z,13E)+=O(15)); PC(20:5(5Z,8Z,11Z,14Z,17Z)/20:4(5Z,8Z,11Z,13E)-OH(15S)); PC(20:5(5Z,8Z,11Z,14Z,17Z)/20:4(5Z,8Z,11Z,14Z)-OH(16R)); PC(20:5(5Z,8Z,11Z,14Z,17Z)/20:4(5Z,8Z,11Z,14Z)-OH(17)); PC(20:5(5Z,8Z,11Z,14Z,17Z)/20:4(5Z,8Z,11Z,14Z)-OH(18R)); PC(20:5(5Z,8Z,11Z,14Z,17Z)/20:4(5Z,8Z,11Z,14Z)-OH(19S)); PC(20:5(5Z,8Z,11Z,14Z,17Z)/20:4(5Z,8Z,11Z,14Z)-OH(20)); PC(20:5(5Z,8Z,11Z,14Z,17Z)/20:4(6E,8Z,11Z,13E)-2OH(5S,15S)); PC(20:5(5Z,8Z,11Z,14Z,17Z)/20:4(6E,8Z,11Z,14Z)+=O(5)); PC(20:5(5Z,8Z,11Z,14Z,17Z)/20:4(6E,8Z,11Z,14Z)-OH(5S)); PC(20:5(5Z,8Z,11Z,14Z,17Z)/20:4(6Z,8E,10E,14Z)-2OH(5S,12R)); PC(20:5(5Z,8Z,11Z,14Z,17Z)/20:4(7E,9E,11Z,13E)-3OH(5S,6R,15S)); PC(20:5(5Z,8Z,11Z,14Z,17Z)/20:4(8Z,11Z,14Z,17Z)-2OH(5S,6R)); PC(20:5(5Z,8Z,11Z,14Z,17Z)/20:5(5Z,8Z,10E,14Z,17Z)-OH(12)); PC(20:5(5Z,8Z,11Z,14Z,17Z)/20:5(5Z,8Z,11Z,14Z,16E)-OH(18)); PC(20:5(5Z,8Z,11Z,14Z,17Z)/20:5(5Z,8Z,11Z,14Z,16E)-OH(18R)); PC(20:5(5Z,8Z,11Z,14Z,17Z)/20:5(6E,8Z,11Z,14Z,17Z)-OH(5)); PC(20:5(5Z,8Z,11Z,14Z,17Z)/20:5(7Z,9Z,11E,13E,17Z)-3OH(5,6,15)); PC(20:5(5Z,8Z,11Z,14Z,17Z)/22:5(4Z,7Z,10Z,13Z,19Z)-O(16,17)); PC(20:5(5Z,8Z,11Z,14Z,17Z)/22:6(4Z,7Z,10Z,12E,16Z,19Z)-OH(14)); PC(20:5(5Z,8Z,11Z,14Z,17Z)/22:6(4Z,7Z,10Z,13E,15E,19Z)-OH(17)); PC(20:5(5Z,8Z,11Z,14Z,17Z)/22:6(4Z,7Z,11E,13Z,15E,19Z)-2OH(10S,17)); PC(20:5(5Z,8Z,11Z,14Z,17Z)/22:6(4Z,8Z,10Z,13Z,16Z,19Z)-OH(7)); PC(20:5(5Z,8Z,11Z,14Z,17Z)/22:6(5Z,7Z,10Z,13Z,16Z,19Z)-OH(4)); PC(20:5(5Z,8Z,11Z,14Z,17Z)/22:6(5Z,8E,10Z,13Z,15E,19Z)-2OH(7S, 17S)); PC(20:5(5Z,8Z,11Z,14Z,17Z)/5-iso PGF2VI); PC(20:5(5Z,8Z,11Z,14Z,17Z)/6 keto-PGF1alpha); PC(20:5(5Z,8Z,11Z,14Z,17Z)/LTE4); PC(20:5(5Z,8Z,11Z,14Z,17Z)/PGD1); PC(20:5(5Z,8Z,11Z,14Z,17Z)/PGD2); PC(20:5(5Z,8Z,11Z,14Z,17Z)/PGE1); PC(20:5(5Z,8Z,11Z,14Z,17Z)/PGE2); PC(20:5(5Z,8Z,11Z,14Z,17Z)/PGF1alpha); PC(20:5(5Z,8Z,11Z,14Z,17Z)/PGF2alpha); PC(20:5(5Z,8Z,11Z,14Z,17Z)/PGJ2); PC(20:5(5Z,8Z,11Z,14Z,17Z)/TXB2); PC(20:5(6E,8Z,11Z,14Z,17Z)-OH(5)/14:0); PC(20:5(6E,8Z,11Z,14Z,17Z)-OH(5)/14:1(9Z)); PC(20:5(6E,8Z,11Z,14Z,17Z)-OH(5)/15:0); PC(20:5(6E,8Z,11Z,14Z,17Z)-OH(5)/16:0); PC(20:5(6E,8Z,11Z,14Z,17Z)-OH(5)/16:1(9Z)); PC(20:5(6E,8Z,11Z,14Z,17Z)-OH(5)/17:0); PC(20:5(6E,8Z,11Z,14Z,17Z)-OH(5)/18:0); PC(20:5(6E,8Z,11Z,14Z,17Z)-OH(5)/18:1(11Z)); PC(20:5(6E,8Z,11Z,14Z,17Z)-OH(5)/18:1(9Z)); PC(20:5(6E,8Z,11Z,14Z,17Z)-OH(5)/18:2(9Z,12Z)); PC(20:5(6E,8Z,11Z,14Z,17Z)-OH(5)/18:3(6Z,9Z,12Z)); PC(20:5(6E,8Z,11Z,14Z,17Z)-OH(5)/18:3(9Z,12Z,15Z)); PC(20:5(6E,8Z,11Z,14Z,17Z)-OH(5)/18:4(6Z,9Z,12Z,15Z)); PC(20:5(6E,8Z,11Z,14Z,17Z)-OH(5)/20:0); PC(20:5(6E,8Z,11Z,14Z,17Z)-OH(5)/20:1(11Z)); PC(20:5(6E,8Z,11Z,14Z,17Z)-OH(5)/20:2(11Z,14Z)); PC(20:5(6E,8Z,11Z,14Z,17Z)-OH(5)/20:3(5Z,8Z,11Z)); PC(20:5(6E,8Z,11Z,14Z,17Z)-OH(5)/20:3(8Z,11Z,14Z)); PC(20:5(6E,8Z,11Z,14Z,17Z)-OH(5)/20:4(5Z,8Z,11Z,14Z)); PC(20:5(6E,8Z,11Z,14Z,17Z)-OH(5)/20:4(8Z,11Z,14Z,17Z)); PC(20:5(6E,8Z,11Z,14Z,17Z)-OH(5)/20:5(5Z,8Z,11Z,14Z,17Z)); PC(20:5(6E,8Z,11Z,14Z,17Z)-OH(5)/22:0); PC(20:5(6E,8Z,11Z,14Z,17Z)-OH(5)/22:1(13Z)); PC(20:5(6E,8Z,11Z,14Z,17Z)-OH(5)/22:2(13Z,16Z)); PC(20:5(6E,8Z,11Z,14Z,17Z)-OH(5)/22:3(10Z,13Z,16Z)); PC(20:5(6E,8Z,11Z,14Z,17Z)-OH(5)/22:4(7Z,10Z,13Z,16Z)); PC(20:5(6E,8Z,11Z,14Z,17Z)-OH(5)/22:5(4Z,7Z,10Z,13Z,16Z)); PC(20:5(6E,8Z,11Z,14Z,17Z)-OH(5)/22:5(7Z,10Z,13Z,16Z,19Z)); PC(20:5(6E,8Z,11Z,14Z,17Z)-OH(5)/22:6(4Z,7Z,10Z,13Z,16Z,19Z)); PC(20:5(6E,8Z,11Z,14Z,17Z)-OH(5)/24:0); PC(20:5(6E,8Z,11Z,14Z,17Z)-OH(5)/24:1(15Z)); PC(20:5(6E,8Z,11Z,14Z,17Z)-OH(5)/2:0); PC(20:5(6E,8Z,11Z,14Z,17Z)-OH(5)/DiMe(11,3)); PC(20:5(6E,8Z,11Z,14Z,17Z)-OH(5)/DiMe(11,5)); PC(20:5(6E,8Z,11Z,14Z,17Z)-OH(5)/DiMe(13,5)); PC(20:5(6E,8Z,11Z,14Z,17Z)-OH(5)/DiMe(9,3)); PC(20:5(6E,8Z,11Z,14Z,17Z)-OH(5)/DiMe(9,5)); PC(20:5(6E,8Z,11Z,14Z,17Z)-OH(5)/P-16:0); PC(20:5(6E,8Z,11Z,14Z,17Z)-OH(5)/P-18:0); PC(20:5(6E,8Z,11Z,14Z,17Z)-OH(5)/P-18:1(11Z)); PC(20:5(6E,8Z,11Z,14Z,17Z)-OH(5)/P-18:1(9Z)); PC(20:5(7Z,9Z,11E,13E,17Z)-3OH(5,6,15)/14:0)